Cardiolipin Biosynthesis CL(11:0/11:0/19:0/i-22:0) (SMP0606397)

Organism: Rattus norvegicus
Category: Metabolite Pathway / Metabolic
Propagated by homology from SMP0182651

Summary
Cardiolipin (CL) is an important component of the inner mitochondrial membrane where it constitutes about 20% of the total lipid composition. It is essential for the optimal function of numerous enzymes that are involved in mitochondrial energy metabolism (Wikipedia). Cardiolipin biosynthesis occurs mainly in the mitochondria, but there also exists an alternative synthesis route for CDP-diacylglycerol that takes place in the endoplasmic reticulum. This second route may supplement this pathway. All membrane-localized enzymes are coloured dark green in the image. First, dihydroxyacetone phosphate (or glycerone phosphate) from glycolysis is used by the cytosolic enzyme glycerol-3-phosphate dehydrogenase [NAD(+)] to synthesize sn-glycerol 3-phosphate. Second, the mitochondrial outer membrane enzyme glycerol-3-phosphate acyltransferase esterifies an acyl-group to the sn-1 position of sn-glycerol 3-phosphate to form 1-acyl-sn-glycerol 3-phosphate (lysophosphatidic acid or LPA). Third, the enzyme 1-acyl-sn-glycerol-3-phosphate acyltransferase converts LPA into phosphatidic acid (PA or 1,2-diacyl-sn-glycerol 3-phosphate) by esterifying an acyl-group to the sn-2 position of the glycerol backbone. PA is then transferred to the inner mitochondrial membrane to continue cardiolipin synthesis. Fourth, magnesium-dependent phosphatidate cytidylyltransferase catalyzes the conversion of PA into CDP-diacylglycerol. Fifth, CDP-diacylglycerol--glycerol-3-phosphate 3-phosphatidyltransferase synthesizes phosphatidylglycerophosphate (PGP). Sixth, phosphatidylglycerophosphatase and protein-tyrosine phosphatase dephosphorylates PGP to form phosphatidylglycerol (PG). Last, cardiolipin synthase catalyzes the synthesis of cardiolipin by transferring a phosphatidyl group from a second CDP-diacylglycerol to PG. It requires a divalent metal cation cofactor.

References
PMID 15057822, PMID 22673903, PMID 15489334, PMID 15632090